Pathway: Carbon metabolism - Thiothrix unzii
KEGG pathway tun01200
Organism: Thiothrix unzii (Prokaryotes > Bacteria > other Gammaproteobacteria > Thiothrix)
Genes are placed on KEGG's reference pathway by orthology. The organism may not use every step.
Only part of this genome's gene assignments is listed here.
Class: Pathway map

Carbon metabolism is the most basic aspect of life. This map presents an overall view of central carbon metabolism, where the number of carbons is shown for each compound denoted by a circle, excluding a cofactor (CoA, CoM, THF, or THMPT) that is replaced by an asterisk. The map contains carbon utilization pathways of glycolysis (map00010), pentose phosphate pathway (map00030), and citrate cycle (map00020), and six known carbon fixation pathways (map00710 and map00720) as well as some pathways of methane metabolism (map00680). The six carbon fixation pathways are: (1) reductive pentose phosphate cycle (Calvin cycle) in plants and cyanobacteria that perform oxygenic photosynthesis, (2) reductive citrate cycle in photosynthetic green sulfur bacteria and some chemolithoautotrophs, (3) 3-hydroxypropionate bi-cycle in photosynthetic green nonsulfur bacteria, two variants of 4-hydroxybutyrate pathways in Crenarchaeota called (4) hydroxypropionate-hydroxybutyrate cycle and (5) dicarboxylate-hydroxybutyrate cycle, and (6) reductive acetyl-CoA pathway in methanogenic bacteria.

Reductive pentose phosphate cycle (Calvin cycle) (module M00165, complete in this genome):
1. CO2 + D-Ribulose 1,5-bisphosphate => 3-Phospho-D-glycerate. D-Ribulose 1,5-bisphosphate + CO2 + H2O <=> 2 3-Phospho-D-glycerate (R00024, EC 4.1.1.39). Catalysed by ribulose-bisphosphate carboxylase large chain: J9260_01355, J9260_08555, J9260_08690; ribulose-bisphosphate carboxylase small chain: J9260_01360, J9260_08550.
2. 3-Phospho-D-glycerate <=> 3-Phospho-D-glyceroyl phosphate. ATP + 3-Phospho-D-glycerate <=> ADP + 3-Phospho-D-glyceroyl phosphate (R01512, EC 2.7.2.3). Catalysed by phosphoglycerate kinase: J9260_16455.
3. 3-Phospho-D-glyceroyl phosphate <=> D-Glyceraldehyde 3-phosphate. D-Glyceraldehyde 3-phosphate + Orthophosphate + NAD+ <=> 3-Phospho-D-glyceroyl phosphate + NADH + H+ (R01061, EC 1.2.1.12). Catalysed by glyceraldehyde 3-phosphate dehydrogenase (phosphorylating): gap (J9260_16450).
4. D-Glyceraldehyde 3-phosphate <=> Glycerone phosphate (R01015, EC 5.3.1.1). Catalysed by triosephosphate isomerase (TIM): J9260_03690.
5. D-Glyceraldehyde 3-phosphate + Glycerone phosphate <=> D-Fructose 1,6-bisphosphate. D-Fructose 1,6-bisphosphate <=> Glycerone phosphate + D-Glyceraldehyde 3-phosphate (R01068, EC 4.1.2.13). Catalysed by fructose-bisphosphate aldolase, class II: fba (J9260_16465).
6. D-Fructose 1,6-bisphosphate => D-Fructose 6-phosphate. D-Fructose 1,6-bisphosphate + H2O <=> D-Fructose 6-phosphate + Orthophosphate (R00762, EC 3.1.3.11). Catalysed by fructose-1,6-bisphosphatase I: J9260_16140.
7. D-Fructose 6-phosphate + D-Glyceraldehyde 3-phosphate <=> D-Erythrose 4-phosphate + D-Xylulose 5-phosphate (R01067, EC 2.2.1.1). Catalysed by transketolase: tkt (J9260_16445).
8. D-Erythrose 4-phosphate + Glycerone phosphate => Sedoheptulose 1,7-bisphosphate. Sedoheptulose 1,7-bisphosphate <=> Glycerone phosphate + D-Erythrose 4-phosphate (R01829, EC 4.1.2.13). Catalysed by fructose-bisphosphate aldolase, class II: fba.
9. From the product of step 7: D-Erythrose 4-phosphate + D-Fructose 6-phosphate <=> Sedoheptulose 7-phosphate + D-Glyceraldehyde 3-phosphate. Sedoheptulose 7-phosphate + D-Glyceraldehyde 3-phosphate <=> D-Erythrose 4-phosphate + D-Fructose 6-phosphate (R08575, EC 2.2.1.2). Catalysed by transaldolase: tal (J9260_06920).
10. From the product of step 8: Sedoheptulose 1,7-bisphosphate => Sedoheptulose 7-phosphate. Reaction R01845.
11. Sedoheptulose 7-phosphate + D-Glyceraldehyde 3-phosphate <=> D-Ribose 5-phosphate + D-Xylulose 5-phosphate (R01641, EC 2.2.1.1). Catalysed by transketolase: tkt.
12. D-Ribose 5-phosphate <=> D-Ribulose 5-phosphate (R01056, EC 5.3.1.6). Catalysed by ribose 5-phosphate isomerase A: rpiA (J9260_11480).
13. From the product of step 11: D-Xylulose 5-phosphate <=> D-Ribulose 5-phosphate. D-Ribulose 5-phosphate <=> D-Xylulose 5-phosphate (R01529, EC 5.1.3.1). Catalysed by ribulose-phosphate 3-epimerase: rpe (J9260_03545).
14. D-Ribulose 5-phosphate => D-Ribulose 1,5-bisphosphate. ATP + D-Ribulose 5-phosphate <=> ADP + D-Ribulose 1,5-bisphosphate (R01523, EC 2.7.1.19). Catalysed by phosphoribulokinase: J9260_07675, J9260_16040.

Pentose phosphate pathway (Pentose phosphate cycle) (module M00004, complete in this genome):
1. beta-D-Glucose 6-phosphate => D-Glucono-1,5-lactone 6-phosphate. beta-D-Glucose 6-phosphate + NADP+ <=> D-Glucono-1,5-lactone 6-phosphate + NADPH + H+ (R02736, EC 1.1.1.363, 1.1.1.49). Catalysed by glucose-6-phosphate 1-dehydrogenase: J9260_12425. Alternatively: beta-D-Glucose 6-phosphate + NAD+ <=> D-Glucono-1,5-lactone 6-phosphate + NADH + H+ (R10907, EC 1.1.1.363). Catalysed by glucose-6-phosphate 1-dehydrogenase: J9260_12425.
2. D-Glucono-1,5-lactone 6-phosphate => 6-Phospho-D-gluconate. D-Glucono-1,5-lactone 6-phosphate + H2O <=> 6-Phospho-D-gluconate (R02035, EC 3.1.1.31). Catalysed by 6-phosphogluconolactonase: pgl (J9260_12420).
3. 6-Phospho-D-gluconate => D-Ribulose 5-phosphate. 6-Phospho-D-gluconate + NADP+ <=> D-Ribulose 5-phosphate + CO2 + NADPH + H+ (R01528, EC 1.1.1.44). Catalysed by 6-phosphogluconate dehydrogenase: gnd (J9260_12430). Alternatively: 6-Phospho-D-gluconate + NAD+ <=> D-Ribulose 5-phosphate + CO2 + NADH + H+ (R10221, EC 1.1.1.343). Catalysed by 6-phosphogluconate dehydrogenase: gnd.
4. D-Ribulose 5-phosphate <=> D-Xylulose 5-phosphate. Reaction R01529 (rpe), as in step 13 of module M00165.
5. From the product of step 3: D-Ribulose 5-phosphate <=> D-Ribose 5-phosphate. Reaction R01056 (rpiA), as in step 12 of module M00165.
6. D-Ribose 5-phosphate + D-Xylulose 5-phosphate <=> Sedoheptulose 7-phosphate + D-Glyceraldehyde 3-phosphate. Reaction R01641 (tkt), as in step 11 of module M00165.
7. Sedoheptulose 7-phosphate + D-Glyceraldehyde 3-phosphate <=> D-Erythrose 4-phosphate + D-Fructose 6-phosphate. Reaction R08575 (tal), as in step 9 of module M00165.
8. D-Erythrose 4-phosphate + D-Xylulose 5-phosphate <=> D-Fructose 6-phosphate + D-Glyceraldehyde 3-phosphate. Reaction R01067 (tkt), as in step 7 of module M00165.
9. D-Fructose 6-phosphate <=> alpha-D-Glucose 6-phosphate. alpha-D-Glucose 6-phosphate <=> D-Fructose 6-phosphate (R13199, EC 5.3.1.9). Catalysed by glucose-6-phosphate isomerase: pgi (J9260_16650).
10. alpha-D-Glucose 6-phosphate <=> beta-D-Glucose 6-phosphate (R02739, EC 5.3.1.9). Catalysed by glucose-6-phosphate isomerase: pgi.

Glycolysis (Embden-Meyerhof pathway), glucose => pyruvate (module M00001, complete in this genome):
1. alpha-D-Glucose => alpha-D-Glucose 6-phosphate. ATP + alpha-D-Glucose <=> ADP + alpha-D-Glucose 6-phosphate (R01786, EC 2.7.1.2). Catalysed by glucokinase: glk (J9260_16655).
2. alpha-D-Glucose 6-phosphate <=> D-Fructose 6-phosphate. Reaction R13199 (pgi), as in step 9 of module M00004.
3. D-Fructose 6-phosphate => D-Fructose 1,6-bisphosphate. ATP + D-Fructose 6-phosphate <=> ADP + D-Fructose 1,6-bisphosphate (R00756, EC 2.7.1.11). Catalysed by ATP-dependent phosphofructokinase / diphosphate-dependent phosphofructokinase: J9260_16745.
4. D-Fructose 1,6-bisphosphate <=> Glycerone phosphate + D-Glyceraldehyde 3-phosphate. Reaction R01068 (fba), as in step 5 of module M00165.
5. Glycerone phosphate <=> D-Glyceraldehyde 3-phosphate. Reaction R01015 (J9260_03690), as in step 4 of module M00165.
6. D-Glyceraldehyde 3-phosphate <=> 3-Phospho-D-glyceroyl phosphate. Reaction R01061 (gap), as in step 3 of module M00165.
7. 3-Phospho-D-glyceroyl phosphate <=> 3-Phospho-D-glycerate. Reaction R01512 (J9260_16455), as in step 2 of module M00165.
8. 3-Phospho-D-glycerate <=> 2-Phospho-D-glycerate. 2-Phospho-D-glycerate <=> 3-Phospho-D-glycerate (R01518, EC 5.4.2.12). Catalysed by 2,3-bisphosphoglycerate-independent phosphoglycerate mutase: J9260_14995.
9. 2-Phospho-D-glycerate <=> Phosphoenolpyruvate. 2-Phospho-D-glycerate <=> Phosphoenolpyruvate + H2O (R00658, EC 4.2.1.11). Catalysed by enolase 1/2/3: eno (J9260_05310).
10. Phosphoenolpyruvate => Pyruvate. ATP + Pyruvate <=> ADP + Phosphoenolpyruvate (R00200, EC 2.7.1.40). Catalysed by pyruvate kinase: J9260_04050, pyk (J9260_16460).

Citrate cycle (TCA cycle, Krebs cycle) (module M00009, complete in this genome):
1. Acetyl-CoA + Oxaloacetate <=> Citrate. Citrate + CoA <=> Acetyl-CoA + H2O + Oxaloacetate (R00351, EC 2.3.3.1, 2.3.3.5). Catalysed by citrate synthase: J9260_03900; 2-methylcitrate synthase: prpC (J9260_06825).
2. Citrate => Isocitrate. Citrate <=> cis-Aconitate + H2O (R01325, EC 4.2.1.3). Catalysed by aconitate hydratase 2 / 2-methylisocitrate dehydratase: acnB (J9260_03905). Then: Isocitrate <=> cis-Aconitate + H2O (R01900, EC 4.2.1.3). Catalysed by aconitate hydratase 2 / 2-methylisocitrate dehydratase: acnB. Alternatively: Citrate <=> Isocitrate (R01324, EC 4.2.1.3). Catalysed by aconitate hydratase 2 / 2-methylisocitrate dehydratase: acnB.
3. Isocitrate => 2-Oxoglutarate. Isocitrate + NADP+ <=> Oxalosuccinate + NADPH + H+ (R01899, EC 1.1.1.42). Catalysed by isocitrate dehydrogenase: J9260_01815, icd (J9260_08420), J9260_10155. Then: Oxalosuccinate <=> 2-Oxoglutarate + CO2 (R00268, EC 1.1.1.42). Catalysed by isocitrate dehydrogenase: J9260_01815, icd, J9260_10155. Alternatively: Isocitrate + NADP+ <=> 2-Oxoglutarate + CO2 + NADPH + H+ (R00267, EC 1.1.1.42). Catalysed by isocitrate dehydrogenase: J9260_01815, icd, J9260_10155.
4. 2-Oxoglutarate + Enzyme N6-(lipoyl)lysine => [Dihydrolipoyllysine-residue succinyltransferase] S-succinyldihydrolipoyllysine. 2-Oxoglutarate + Thiamin diphosphate <=> 3-Carboxy-1-hydroxypropyl-ThPP + CO2 (R00621, EC 1.2.4.2). Catalysed by 2-oxoglutarate dehydrogenase E1 component: J9260_03860, J9260_07140. Then: 3-Carboxy-1-hydroxypropyl-ThPP + Enzyme N6-(lipoyl)lysine <=> [Dihydrolipoyllysine-residue succinyltransferase] S-succinyldihydrolipoyllysine + Thiamin diphosphate (R03316, EC 1.2.4.2). Catalysed by 2-oxoglutarate dehydrogenase E1 component: J9260_03860, J9260_07140. Alternatively: 2-Oxoglutarate + Enzyme N6-(lipoyl)lysine <=> [Dihydrolipoyllysine-residue succinyltransferase] S-succinyldihydrolipoyllysine + CO2 (R01700, EC 1.2.4.2). Catalysed by 2-oxoglutarate dehydrogenase E1 component: J9260_03860, J9260_07140.
5. [Dihydrolipoyllysine-residue succinyltransferase] S-succinyldihydrolipoyllysine => Succinyl-CoA + Enzyme N6-(dihydrolipoyl)lysine. Succinyl-CoA + Enzyme N6-(dihydrolipoyl)lysine <=> CoA + [Dihydrolipoyllysine-residue succinyltransferase] S-succinyldihydrolipoyllysine (R02570, EC 2.3.1.61). Catalysed by 2-oxoglutarate dehydrogenase E2 component (dihydrolipoamide succinyltransferase): odhB (J9260_03880).
6. Enzyme N6-(dihydrolipoyl)lysine => Enzyme N6-(lipoyl)lysine. Enzyme N6-(dihydrolipoyl)lysine + NAD+ <=> Enzyme N6-(lipoyl)lysine + NADH + H+ (R07618, EC 1.8.1.4). Catalysed by dihydrolipoyl dehydrogenase: lpdA (J9260_03885), lpdA (J9260_04470).
7. Succinyl-CoA <=> Succinate. ATP + Succinate + CoA <=> ADP + Orthophosphate + Succinyl-CoA (R00405, EC 6.2.1.5). Catalysed by succinyl-CoA synthetase alpha subunit: sucD (J9260_03895); succinyl-CoA synthetase beta subunit: sucC (J9260_03890).
8. Succinate <=> Fumarate. Quinone + Succinate <=> Hydroquinone + Fumarate (R02164, EC 1.3.5.1). Catalysed by succinate dehydrogenase flavoprotein subunit: J9260_03840; succinate dehydrogenase iron-sulfur subunit: J9260_03835; succinate dehydrogenase cytochrome b subunit: sdhC (J9260_03850); succinate dehydrogenase membrane anchor subunit: sdhD (J9260_03845), sdhD (J9260_14340).
9. Fumarate <=> (S)-Malate. (S)-Malate <=> Fumarate + H2O (R01082, EC 4.2.1.2). Catalysed by fumarate hydratase, class I: J9260_08450.
10. (S)-Malate => Oxaloacetate. (S)-Malate + Quinone <=> Oxaloacetate + Hydroquinone (R00361, EC 1.1.5.4). Catalysed by malate dehydrogenase (quinone): mqo (J9260_12415).

Methylcitrate cycle (module M00982, complete in this genome):
1. Oxaloacetate + Propanoyl-CoA <=> 2-Methylcitrate. 2-Methylcitrate + CoA <=> Propanoyl-CoA + Oxaloacetate + H2O (R00931, EC 2.3.3.5). Catalysed by 2-methylcitrate synthase: prpC.
2. 2-Methylcitrate => 2-Methyl-trans-aconitate. 2-Methylcitrate <=> 2-Methyl-trans-aconitate + H2O (R11263, EC 4.2.1.117). Catalysed by 2-methylcitrate dehydratase (2-methyl-trans-aconitate forming): acnD (J9260_06820).
3. 2-Methyl-trans-aconitate <=> (Z)-But-2-ene-1,2,3-tricarboxylate (R11264, EC 5.3.3.-). Catalysed by 2-methylaconitate isomerase: prpF (J9260_06815).
4. (Z)-But-2-ene-1,2,3-tricarboxylate <=> (2S,3R)-3-Hydroxybutane-1,2,3-tricarboxylate. (2S,3R)-3-Hydroxybutane-1,2,3-tricarboxylate <=> (Z)-But-2-ene-1,2,3-tricarboxylate + H2O (R04425, EC 4.2.1.99). Catalysed by aconitate hydratase 2 / 2-methylisocitrate dehydratase: acnB.
5. (2S,3R)-3-Hydroxybutane-1,2,3-tricarboxylate <=> Succinate. (2S,3R)-3-Hydroxybutane-1,2,3-tricarboxylate <=> Pyruvate + Succinate (R00409, EC 4.1.3.30). Catalysed by isocitrate/methylisocitrate lyase: aceA (J9260_12410); methylisocitrate lyase: prpB (J9260_06830).
6. Succinate <=> Fumarate. Reaction R02164 (J9260_03840, J9260_03835, sdhC, sdhD), as in step 8 of module M00009.
7. Fumarate <=> (S)-Malate. Reaction R01082 (J9260_08450), as in step 9 of module M00009.
8. (S)-Malate => Oxaloacetate. Reaction R00361 (mqo), as in step 10 of module M00009.

Glycine cleavage system (module M00621, complete in this genome):
1. Glycine + Lipoylprotein <=> [Protein]-S8-aminomethyldihydrolipoyllysine + CO2 (R03425, EC 1.4.4.2). Catalysed by glycine cleavage system P protein (glycine dehydrogenase): gcvP (J9260_08765).
2. [Protein]-S8-aminomethyldihydrolipoyllysine + Tetrahydrofolate <=> Dihydrolipoylprotein + 5,10-Methylenetetrahydrofolate + Ammonia (R04125, EC 2.1.2.10). Catalysed by glycine cleavage system T protein (aminomethyltransferase): gcvT (J9260_08775).
3. Dihydrolipoylprotein => Lipoylprotein. Dihydrolipoylprotein + NAD+ <=> Lipoylprotein + NADH + H+ (R03815, EC 1.8.1.4). Catalysed by dihydrolipoyl dehydrogenase: lpdA.
4. From the substrate of step 2: Glycine + Tetrahydrofolate => Ammonia + 5,10-Methylenetetrahydrofolate. Glycine + Tetrahydrofolate + NAD+ <=> 5,10-Methylenetetrahydrofolate + Ammonia + CO2 + NADH + H+ (R01221, EC 1.4.1.27). Catalysed by glycine cleavage system P protein (glycine dehydrogenase): gcvP; dihydrolipoyl dehydrogenase: lpdA; glycine cleavage system T protein (aminomethyltransferase): gcvT; glycine cleavage system H protein: gcvH (J9260_08770).

Pyruvate oxidation, pyruvate => acetyl-CoA (module M00307, complete in this genome):
1. Pyruvate + Thiamin diphosphate => 2-(alpha-Hydroxyethyl)thiamine diphosphate. Pyruvate + Thiamin diphosphate <=> 2-(alpha-Hydroxyethyl)thiamine diphosphate + CO2 (R00014, EC 1.2.4.1). Catalysed by pyruvate dehydrogenase E1 component: aceE (J9260_04480).
2. 2-(alpha-Hydroxyethyl)thiamine diphosphate + Enzyme N6-(lipoyl)lysine <=> [Dihydrolipoyllysine-residue acetyltransferase] S-acetyldihydrolipoyllysine + Thiamin diphosphate (R03270, EC 1.2.4.1). Catalysed by pyruvate dehydrogenase E1 component: aceE.
3. [Dihydrolipoyllysine-residue acetyltransferase] S-acetyldihydrolipoyllysine => Acetyl-CoA + Enzyme N6-(dihydrolipoyl)lysine. Acetyl-CoA + Enzyme N6-(dihydrolipoyl)lysine <=> CoA + [Dihydrolipoyllysine-residue acetyltransferase] S-acetyldihydrolipoyllysine (R02569, EC 2.3.1.12). Catalysed by pyruvate dehydrogenase E2 component (dihydrolipoyllysine-residue acetyltransferase): aceF (J9260_04475).
Alternative to steps 1-3: Pyruvate => Acetyl-CoA. Pyruvate + CoA + NAD+ <=> Acetyl-CoA + CO2 + NADH + H+ (R00209, EC 1.2.1.104). Catalysed by pyruvate dehydrogenase E1 component: aceE; dihydrolipoyl dehydrogenase: lpdA; pyruvate dehydrogenase E2 component (dihydrolipoyllysine-residue acetyltransferase): aceF. Alternatively: 2 Reduced ferredoxin + Acetyl-CoA + CO2 + 2 H+ <=> 2 Oxidized ferredoxin + Pyruvate + CoA (R01196, EC 1.2.7.1). Catalysed by pyruvate-ferredoxin/flavodoxin oxidoreductase: J9260_00510. Alternatively: Pyruvate + CoA + Oxidized flavodoxin <=> Acetyl-CoA + CO2 + Reduced flavodoxin (R10866, EC 1.2.8.1). Catalysed by pyruvate-ferredoxin/flavodoxin oxidoreductase: J9260_00510.
4. Enzyme N6-(dihydrolipoyl)lysine => Enzyme N6-(lipoyl)lysine. Reaction R07618 (lpdA), as in step 6 of module M00009.

Phosphate acetyltransferase-acetate kinase pathway, acetyl-CoA => acetate (module M00579, complete in this genome):
1. Acetyl-CoA <=> Acetyl phosphate. Acetyl-CoA + Orthophosphate <=> CoA + Acetyl phosphate (R00230, EC 2.3.1.8). Catalysed by phosphate acetyltransferase: pta (J9260_10250).
2. Acetyl phosphate <=> Acetate. ATP + Acetate <=> ADP + Acetyl phosphate (R00315, EC 2.7.2.1). Catalysed by acetate kinase: J9260_10245.

Reductive citrate cycle (Arnon-Buchanan cycle) (module M00173, partly present):
1. Acetyl-CoA <=> Pyruvate. Reaction R01196 (J9260_00510), as in the alternative to steps 1-3 of module M00307. Alternatively: Reaction R10866 (J9260_00510), as in the alternative to steps 1-3 of module M00307.
2. Pyruvate => Phosphoenolpyruvate. ATP + Pyruvate + H2O <=> AMP + Phosphoenolpyruvate + Orthophosphate (R00199, EC 2.7.9.2). Catalysed by pyruvate, water dikinase: ppsA (J9260_04110).
3. Phosphoenolpyruvate => Oxaloacetate. Orthophosphate + Oxaloacetate <=> H2O + Phosphoenolpyruvate + CO2 (R00345, EC 4.1.1.31). Catalysed by phosphoenolpyruvate carboxylase: ppc (J9260_12740).
Alternative to steps 2-3: Pyruvate => Oxaloacetate. ATP + Pyruvate + HCO3- <=> ADP + Orthophosphate + Oxaloacetate (R00344, EC 6.4.1.1). Catalysed by pyruvate carboxylase: J9260_05255.
4. Oxaloacetate <=> (S)-Malate. Reaction R00342.
5. (S)-Malate <=> Fumarate. Reaction R01082 (J9260_08450), as in step 9 of module M00009.
6. Fumarate <=> Succinate. Reaction R02164 (J9260_03840, J9260_03835, sdhC, sdhD), as in step 8 of module M00009.
7. Succinate <=> Succinyl-CoA. Reaction R00405 (sucD, sucC), as in step 7 of module M00009.
8. Succinyl-CoA <=> 2-Oxoglutarate. Reaction R01197.
9. 2-Oxoglutarate <=> Isocitrate. Reaction R00267 (J9260_01815, icd, J9260_10155), as in step 3 of module M00009.
10. Isocitrate => cis-Aconitate. Reaction R01900 (acnB), as in step 2 of module M00009.
11. cis-Aconitate => Citrate. Reaction R01325 (acnB), as in step 2 of module M00009.
12. Citrate => (3S)-Citryl-CoA. Reaction R01322.
13. (3S)-Citryl-CoA => Oxaloacetate + Acetyl-CoA. Reaction R00354.

Photorespiration (module M00532, partly present):
1. D-Ribulose 1,5-bisphosphate => 2-Phosphoglycolate + 3-Phospho-D-glycerate. D-Ribulose 1,5-bisphosphate + Oxygen <=> 3-Phospho-D-glycerate + 2-Phosphoglycolate (R03140, EC 4.1.1.39). Catalysed by ribulose-bisphosphate carboxylase large chain: J9260_01355, J9260_08555, J9260_08690; ribulose-bisphosphate carboxylase small chain: J9260_01360, J9260_08550.
2. 2-Phosphoglycolate => Glycolate. Reaction R01334.
3. Glycolate + Oxygen => Glyoxylate + Hydrogen peroxide. Reaction R00475.
4. Hydrogen peroxide => Oxygen. Reaction R00009.
5. From the product of step 3: Glyoxylate + L-Glutamate => 2-Oxoglutarate + Glycine. Glycine + 2-Oxoglutarate <=> Glyoxylate + L-Glutamate (R00372, EC 2.6.1.44). Catalysed by alanine-glyoxylate transaminase / serine-glyoxylate transaminase / serine-pyruvate transaminase: J9260_01990, J9260_04670.
Alternative to step 5: Glyoxylate => Glycine. L-Alanine + Glyoxylate <=> Pyruvate + Glycine (R00369, EC 2.6.1.44). Catalysed by alanine-glyoxylate transaminase / serine-glyoxylate transaminase / serine-pyruvate transaminase: J9260_01990, J9260_04670.
6. Glycine => L-Serine. 5,10-Methylenetetrahydrofolate + Glycine + H2O <=> Tetrahydrofolate + L-Serine (R00945, EC 2.1.2.1). Catalysed by glycine hydroxymethyltransferase: J9260_08635.
7. L-Serine + Glyoxylate <=> Hydroxypyruvate + Glycine (R00588, EC 2.6.1.45). Catalysed by alanine-glyoxylate transaminase / serine-glyoxylate transaminase / serine-pyruvate transaminase: J9260_01990, J9260_04670.
8. Hydroxypyruvate => D-Glycerate. Reaction R01388 or R01392.
9. D-Glycerate => 3-Phospho-D-glycerate. Reaction R01514.
10. From the product of step 7: Glycine => Ammonia. Reaction R01221 (gcvP, lpdA, gcvT, gcvH), as in step 4 of module M00621.

Glyoxylate cycle (module M00012, partly present):
1. Acetyl-CoA + Oxaloacetate <=> Citrate. Reaction R00351 (J9260_03900, prpC), as in step 1 of module M00009.
2. Citrate => cis-Aconitate. Reaction R01325 (acnB), as in step 2 of module M00009.
3. cis-Aconitate => Isocitrate. Reaction R01900 (acnB), as in step 2 of module M00009.
4. Isocitrate => Glyoxylate. Isocitrate <=> Succinate + Glyoxylate (R00479, EC 4.1.3.1). Catalysed by isocitrate/methylisocitrate lyase: aceA.
5. Acetyl-CoA + Glyoxylate <=> (S)-Malate. (S)-Malate + CoA <=> Acetyl-CoA + H2O + Glyoxylate (R00472, EC 2.3.3.9). Catalysed by malate synthase: J9260_14400.
6. (S)-Malate <=> Oxaloacetate. Reaction R00342.

Further reactions:
Acetyl-CoA => Malonyl-CoA. ATP + Acetyl-CoA + HCO3- <=> ADP + Orthophosphate + Malonyl-CoA (R00742, EC 6.4.1.2). Catalysed by acetyl-CoA carboxylase, biotin carboxylase subunit: accC (J9260_05420); acetyl-CoA carboxylase carboxyl transferase subunit alpha: J9260_07315; acetyl-CoA carboxylase carboxyl transferase subunit beta: J9260_12995; acetyl-CoA carboxylase biotin carboxyl carrier protein: J9260_05425.
3-Hydroxypropionyl-CoA => Propenoyl-CoA. 3-Hydroxypropionyl-CoA <=> Propenoyl-CoA + H2O (R03045, EC 4.2.1.17). Catalysed by 3-hydroxyacyl-CoA dehydrogenase / enoyl-CoA hydratase / 3-hydroxybutyryl-CoA epimerase: J9260_03270.
Crotonoyl-CoA <=> (S)-3-Hydroxybutanoyl-CoA. (S)-3-Hydroxybutanoyl-CoA <=> Crotonoyl-CoA + H2O (R03026, EC 4.2.1.17). Catalysed by 3-hydroxyacyl-CoA dehydrogenase / enoyl-CoA hydratase / 3-hydroxybutyryl-CoA epimerase: J9260_03270.
(S)-3-Hydroxybutanoyl-CoA <=> Acetoacetyl-CoA. (S)-3-Hydroxybutanoyl-CoA + NAD+ <=> Acetoacetyl-CoA + NADH + H+ (R01975, EC 1.1.1.35). Catalysed by 3-hydroxyacyl-CoA dehydrogenase / enoyl-CoA hydratase / 3-hydroxybutyryl-CoA epimerase: J9260_03270.
Acetoacetyl-CoA <=> Acetyl-CoA. 2 Acetyl-CoA <=> CoA + Acetoacetyl-CoA (R00238, EC 2.3.1.9). Catalysed by acetyl-CoA C-acetyltransferase: J9260_11010.
Acetoacetyl-CoA <=> (R)-3-Hydroxybutanoyl-CoA. (R)-3-Hydroxybutanoyl-CoA + NADP+ <=> Acetoacetyl-CoA + NADPH + H+ (R01977, EC 1.1.1.36). Catalysed by acetoacetyl-CoA reductase: phbB (J9260_11015).
D-Glycerate => 2-Phospho-D-glycerate. D-Glycerate + ATP <=> 2-Phospho-D-glycerate + ADP (R08572, EC 2.7.1.165). Catalysed by glycerate 2-kinase: J9260_12960.
Coenzyme M 7-mercaptoheptanoylthreonine-phosphate heterodisulfide => Coenzyme B + Coenzyme M. Coenzyme B + Coenzyme M + 2 Oxidized ferredoxin <=> Coenzyme M 7-mercaptoheptanoylthreonine-phosphate heterodisulfide + 2 Reduced ferredoxin + 2 H+ (R11931, EC 1.8.7.3). Catalysed by heterodisulfide reductase subunit B2: J9260_16770; heterodisulfide reductase subunit C2: J9260_16775.
Coenzyme M 7-mercaptoheptanoylthreonine-phosphate heterodisulfide => Coenzyme B + Coenzyme M. Coenzyme B + Coenzyme M + 2 Coenzyme F420 + 2 Reduced ferredoxin + 2 H+ <=> Coenzyme M 7-mercaptoheptanoylthreonine-phosphate heterodisulfide + 2 Reduced coenzyme F420 + 2 Oxidized ferredoxin (R11928, EC 1.8.98.4). Catalysed by heterodisulfide reductase subunit B2: J9260_16770; heterodisulfide reductase subunit C2: J9260_16775.
Coenzyme M 7-mercaptoheptanoylthreonine-phosphate heterodisulfide => Coenzyme B + Coenzyme M. Coenzyme B + Coenzyme M + 2 Reduced ferredoxin + 2 H+ <=> Coenzyme M 7-mercaptoheptanoylthreonine-phosphate heterodisulfide + 2 Oxidized ferredoxin + 2 Hydrogen (R11943, EC 1.8.98.5). Catalysed by heterodisulfide reductase subunit B2: J9260_16770; heterodisulfide reductase subunit C2: J9260_16775.
Coenzyme M 7-mercaptoheptanoylthreonine-phosphate heterodisulfide => Coenzyme B + Coenzyme M. Coenzyme B + Coenzyme M + 2 Reduced ferredoxin + 2 CO2 + 2 H+ <=> Coenzyme M 7-mercaptoheptanoylthreonine-phosphate heterodisulfide + 2 Oxidized ferredoxin + 2 Formate (R11944, EC 1.8.98.6). Catalysed by heterodisulfide reductase subunit B2: J9260_16770; heterodisulfide reductase subunit C2: J9260_16775.
Acetate => Acetyl-CoA. ATP + Acetate + CoA <=> AMP + Diphosphate + Acetyl-CoA (R00235, EC 6.2.1.1). Catalysed by acetyl-CoA synthetase: acs (J9260_17590).
10-Formyltetrahydrofolate => 5,10-Methenyltetrahydrofolate. 5,10-Methenyltetrahydrofolate + H2O <=> 10-Formyltetrahydrofolate + H+ (R01655, EC 3.5.4.9). Catalysed by methylenetetrahydrofolate dehydrogenase (NADP+) / methenyltetrahydrofolate cyclohydrolase: folD (J9260_04100).
5,10-Methenyltetrahydrofolate => 5,10-Methylenetetrahydrofolate. 5,10-Methylenetetrahydrofolate + NADP+ <=> 5,10-Methenyltetrahydrofolate + NADPH (R01220, EC 1.5.1.5). Catalysed by methylenetetrahydrofolate dehydrogenase (NADP+) / methenyltetrahydrofolate cyclohydrolase: folD.
5,10-Methylenetetrahydrofolate => 5-Methyltetrahydrofolate. 5-Methyltetrahydrofolate + NAD+ <=> 5,10-Methylenetetrahydrofolate + NADH + H+ (R07168, EC 1.5.1.54). Catalysed by methylenetetrahydrofolate reductase (NADH): metF (J9260_14520).
Oxaloacetate => Phosphoenolpyruvate. ATP + Oxaloacetate <=> ADP + Phosphoenolpyruvate + CO2 (R00341, EC 4.1.1.49). Catalysed by phosphoenolpyruvate carboxykinase (ATP): pckA (J9260_04345).
(S)-Malate <=> Pyruvate + CO2. (S)-Malate + NADP+ <=> Pyruvate + CO2 + NADPH + H+ (R00216, EC 1.1.1.40). Catalysed by malate dehydrogenase (oxaloacetate-decarboxylating)(NADP+): J9260_15800, J9260_16095.
3-Phosphonooxypyruvate => O-Phospho-L-serine. O-Phospho-L-serine + 2-Oxoglutarate <=> 3-Phosphonooxypyruvate + L-Glutamate (R04173, EC 2.6.1.52). Catalysed by phosphoserine aminotransferase: serC (J9260_06320), serC (J9260_07285).
L-Serine => O-Acetyl-L-serine. L-Serine + Acetyl-CoA <=> O-Acetyl-L-serine + CoA (R00586, EC 2.3.1.30). Catalysed by serine O-acetyltransferase: cysE (J9260_09740), cysE (J9260_12310).
D-Ribose 5-phosphate <=> 5-Phospho-alpha-D-ribose 1-diphosphate. ATP + D-Ribose 5-phosphate <=> AMP + 5-Phospho-alpha-D-ribose 1-diphosphate (R01049, EC 2.7.6.1). Catalysed by ribose-phosphate pyrophosphokinase: J9260_10445.
2-Oxoglutarate => Succinyl-CoA. 2-Oxoglutarate + CoA + NAD+ <=> Succinyl-CoA + CO2 + NADH + H+ (R08549, EC 1.2.1.105). Catalysed by 2-oxoglutarate dehydrogenase E1 component: J9260_03860, J9260_07140; dihydrolipoyl dehydrogenase: lpdA; 2-oxoglutarate dehydrogenase E2 component (dihydrolipoamide succinyltransferase): odhB.
alpha-D-Glucose 6-phosphate <=> beta-D-Fructose 6-phosphate (R02740, EC 5.3.1.9). Catalysed by glucose-6-phosphate isomerase: pgi.
L-Serine => Ammonia + Pyruvate. L-Serine <=> Pyruvate + Ammonia (R00220, EC 4.3.1.19). Catalysed by threonine dehydratase: ilvA (J9260_11485).
Formaldehyde => Formate. S-Formylglutathione + H2O <=> Formate + Glutathione (R00527, EC 3.1.2.12). Catalysed by S-formylglutathione hydrolase: fghA (J9260_16635).
Formaldehyde => Formate. S-(Hydroxymethyl)glutathione + NAD+ <=> S-Formylglutathione + NADH + H+ (R06983, EC 1.1.1.284). Catalysed by S-(hydroxymethyl)glutathione dehydrogenase / alcohol dehydrogenase: J9260_16640.

Modules complete in this genome:
Citrate cycle, first carbon oxidation, oxaloacetate => 2-oxoglutarate (M00010)
Citrate cycle, second carbon oxidation, 2-oxoglutarate => oxaloacetate (M00011)
Glycolysis, core module involving three-carbon compounds (M00002)
Pentose phosphate pathway (Pentose phosphate cycle) (M00004)
PRPP biosynthesis, ribose-5P => PRPP (M00005)
Pentose phosphate pathway, oxidative phase, glucose-6P => ribulose-5P (M00006)
Glycolysis (Embden-Meyerhof pathway), glucose => pyruvate (M00001)
Pentose phosphate pathway, non-oxidative phase, fructose-6P => ribose-5P (M00007)
Citrate cycle (TCA cycle, Krebs cycle) (M00009)
Glycine cleavage system (M00621)
Phosphate acetyltransferase-acetate kinase pathway, acetyl-CoA => acetate (M00579)
Pyruvate oxidation, pyruvate => acetyl-CoA (M00307)
Reductive pentose phosphate cycle (Calvin cycle) (M00165)
Methylcitrate cycle (M00982)
